# Xylene degradation - Escherichia coli O104:H4 2009EL-2050 (EAEC)
KEGG pathway esm00622
Organism: Escherichia coli O104:H4 2009EL-2050 (EAEC) (Prokaryotes > Bacteria > Enterobacteria > Escherichia)
The steps and any description are KEGG's general ones. This genome's genes are matched to them by orthology.
Class: Metabolism > Xenobiotics biodegradation and metabolism

## Reactions
2-Hydroxy-2,4-pentadienoate => 4-Hydroxy-2-oxopentanoate. 2-Hydroxy-2,4-pentadienoate + H2O <=> 4-Hydroxy-2-oxopentanoate (R02601, EC 4.2.1.80). Catalysed by 2-keto-4-pentenoate hydratase: mhpD (O3M_19710).
4-Hydroxy-2-oxopentanoate => Pyruvate + Acetaldehyde. Acetaldehyde + Pyruvate <=> 4-Hydroxy-2-oxopentanoate (R00750, EC 4.1.3.39). Catalysed by 4-hydroxy 2-oxovalerate aldolase: O3M_19700.
Acetaldehyde <=> Acetyl-CoA. Acetaldehyde + CoA + NAD+ <=> Acetyl-CoA + NADH + H+ (R00228, EC 1.2.1.10). Catalysed by acetaldehyde dehydrogenase: O3M_19705.
2-Hydroxy-5-methyl-cis,cis-muconate <=> 2-Oxo-5-methyl-cis-muconate (R05389, EC 5.3.2.6). Catalysed by 4-oxalocrotonate tautomerase: O3M_13155.
